iCN1361 (SBRCNottingham/CnecatorGSM): genome-scale metabolic model of Cupriavidus necator H16
File iCN1361.yml in the GitHub repository SBRCNottingham/CnecatorGSM.

The model has 1292 reactions, 1265 metabolites and 1361 genes. Metabolites by compartment: cytosol 1263, extracellular space 1, periplasm 1.
The model file names no subsystems; reactions are grouped by the subsystem or pathway that their identifiers have in BiGG, VMH, KEGG or MetaCyc, so a group may be only a fragment of its pathway.

Subsystems (reactions, genes):
- Exchange and demand reactions: 98, 0
- Reactions with no subsystem: 81, 217
- Glycerophospholipid metabolism: 52, 12
- Cofactor and Prosthetic Group Biosynthesis: 49, 58
- Purine metabolism: 32, 40
- superpathway of fatty acid biosynthesis II (plant): 29, 39
- Fatty acid biosynthesis: 28, 40
- superpathway of phospholipid biosynthesis I (bacteria): 27, 6
- Arginine and proline metabolism: 27, 69
- Alternate Carbon Metabolism: 25, 42
- Glycine, serine and threonine metabolism: 25, 24
- Pyruvate metabolism: 22, 59
- Nucleotide Salvage Pathway: 21, 35
- Cell Envelope Biosynthesis: 20, 58
- Tyrosine metabolism: 18, 38
- Tryptophan metabolism: 17, 62
- palmitoleate biosynthesis I (from (5Z)-dodec-5-enoate): 16, 18
- Pentose phosphate pathway: 15, 25
- Glycolysis / Gluconeogenesis: 15, 45
- Porphyrin and chlorophyll metabolism: 14, 14
- Phenylalanine, tyrosine and tryptophan biosynthesis: 12, 17
- Nucleotides: 12, 13
- Histidine metabolism: 12, 17
- Phenylalanine metabolism: 11, 73
- Valine, leucine, and isoleucine metabolism: 11, 44
- Pyrimidine metabolism: 11, 21
- Lipopolysaccharide Biosynthesis / Recycling: 11, 10
- Benzoate degradation: 10, 14
- Purine and Pyrimidine Biosynthesis: 10, 10
- Transport: 9, 62
- Nitrogen metabolism: 9, 14
- Glyoxylate and dicarboxylate metabolism: 8, 12
- Methionine Metabolism: 8, 8
- Threonine and Lysine Metabolism: 8, 10
- superpathway of unsaturated fatty acids biosynthesis (E. coli): 8, 16
- jasmonic acid biosynthesis: 8, 63
- Aromatic Compounds Degradation, B Ketoadipate pathway: 7, 15
- Cysteine Metabolism: 7, 11
- Amino sugar and nucleotide sugar metabolism: 7, 4
- Biosynthesis of steroids: 7, 6
- Tyrosine, Tryptophan, and Phenylalanine Metabolism: 7, 23
- Thiamine metabolism: 7, 9
- Ascorbate and aldarate metabolism: 6, 19
- Aminobenzoate degradation: 6, 10
- Riboflavin metabolism: 6, 7
- superpathway of mycolate biosynthesis: 6, 3
- Aromatic Compounds Degradation, Nicotinic acid pathway: 5, 9
- One carbon pool by folate: 5, 5
- Pantothenate and CoA biosynthesis: 5, 11
- Dioxin degradation: 5, 5
- Carbohydrates and related molecules: 5, 22
- Terpenoid backbone biosynthesis: 5, 3
- superpathway of cholesterol degradation I (cholesterol oxidase): 5, 16
- superpathway of testosterone and androsterone degradation: 4, 3
- cis-vaccenate biosynthesis: 4, 37
- Fructose and mannose metabolism: 4, 13
- peptidoglycan biosynthesis V (beta-lactam resistance): 4, 4
- Valine, leucine and isoleucine degradation: 4, 62
- Toluene degradation: 4, 9
- Peptidoglycan biosynthesis: 4, 3
- Citric Acid Cycle: 4, 13
- Citrate cycle (TCA cycle): 4, 10
- Purine catabolism: 4, 7
- Alanine and Aspartate Metabolism: 4, 6
- Carbon fixation: 4, 7
- Fluorobenzoate degradation: 4, 0
- Lipopolysaccharide biosynthesis: 4, 5
- anhydromuropeptides recycling II: 4, 5
- Lysine biosynthesis: 4, 4
- 10-cis-heptadecenoyl-CoA degradation (yeast): 4, 7
- Complex Alcohol Metabolism: 4, 12
- 4 hydroxyphenylacetate catabolism: 3, 2
- Selenoamino acid metabolism: 3, 6
- Ubiquinone and other terpenoid-quinone biosynthesis: 3, 1
- superpathway of chorismate metabolism: 3, 1
- Propanoate metabolism: 3, 2
- Galactose metabolism: 3, 3
- Glutathione metabolism: 3, 4
- Amino acids and related molecules: 3, 7
- NAD Biosynthesis: 3, 13
- Caprolactam degradation: 3, 2
- Chlorocyclohexane and chlorobenzene degradation: 3, 2
- 1,4-dichlorobenzene degradation: 3, 2
- Valine, leucine and isoleucine biosynthesis: 3, 13
- Glutamate metabolism: 3, 4
- Glycerolipid metabolism: 3, 1
- Nicotinate and nicotinamide metabolism: 3, 2
- NAD Metabolism: 3, 2
- Glycolysis / Gluconeogenesis;Carbon fixation: 3, 7
- superpathway of phenylethylamine degradation: 3, 12
- phytol degradation: 3, 44
- Fatty acid oxidation: 3, 76
- Fatty Acid Degradation: 3, 1
- 10-trans-heptadecenoyl-CoA degradation (MFE-dependent, yeast): 3, 2
- 9-cis, 11-trans-octadecadienoyl-CoA degradation (isomerase-dependent, yeast): 3, 6
- superpathway of pyridoxal 5'-phosphate biosynthesis and salvage: 2, 3
- Membrane Lipid Metabolism: 2, 6
- peptidoglycan biosynthesis III (mycobacteria): 2, 2
- Central Metabolism: 2, 5
- beta-Alanine metabolism: 2, 2
- 2-oxoglutarate decarboxylation to succinyl-CoA: 2, 5
- Ubiquinone Biosynthesis: 2, 3
- Butanoate metabolism: 2, 4
- Tetrahydrobiopterin: 2, 3
- 4-hydroxyphenylacetate degradation: 2, 3
- Vitamins and Cofactor Biosynthesis: 2, 3
- Glycine and Serine Metabolism: 2, 2
- Amino Acid Metabolism: 2, 2
- anthranilate degradation II (aerobic): 2, 1
- Aromatic Compound degradation: 2, 3
- Valine, leucine and isoleucine degradation;Valine, leucine and isoleucine biosynthesis: 2, 1
- ROS Detoxification: 2, 5
- Aromatic Compounds Degradation, Toluene Pathway: 2, 1
- Glyoxylate Metabolism: 2, 8
- Starch and sucrose metabolism: 2, 2
- L-idonate degradation: 2, 2
- adenosylcobalamin biosynthesis II (aerobic): 2, 2
- Glutamate metabolism;Glutathione metabolism: 2, 2
- Methylglyoxal Metabolism: 2, 4
- Cysteine and methionine metabolism: 2, 5
- Lipids: 2, 59
- catechol degradation to beta-ketoadipate: 2, 8
- CoA Biosynthesis: 2, 2
- Vitamin B6 metabolism: 2, 1
- L-phenylalanine degradation I (aerobic): 2, 3
- Coenzymes and prosthetic groups: 2, 4
- superpathway of acetyl-CoA biosynthesis: 2, 9
- Methionine and cysteine metabolism: 2, 8
- pyrimidine deoxyribonucleotides de novo biosynthesis II: 2, 1
- methylsalicylate degradation: 2, 7
- canavanine biosynthesis: 2, 2
- Phenylpropanoid biosynthesis: 2, 1
- peptidoglycan biosynthesis II (staphylococci): 2, 4
- 4-hydroxybenzoate biosynthesis III (plants): 2, 58
- peptidoglycan biosynthesis IV (Enterococcus faecium): 2, 4
- fluoroacetate and fluorothreonine biosynthesis: 2, 0
- Inorganic Ion Transport and Metabolism: 2, 3
- 4-oxopentanoate degradation: 2, 25
- Selenocompound metabolism: 2, 5
- superpathway of ergosterol biosynthesis I: 2, 1
- Biosynthesis of unsaturated fatty acids: 2, 1
- Other Amino Acid Metabolism: 2, 18
- 10-trans-heptadecenoyl-CoA degradation (reductase-dependent, yeast): 2, 2
- L-methionine biosynthesis I: 2, 0
- Primary bile acid biosynthesis: 2, 2
- chlorosalicylate degradation: 2, 3
- UREA CYCLE: 2, 4
- aerobic respiration I (cytochrome c): 1, 3
- ketogluconate metabolism: 1, 1
- 3-phenylpropanoate degradation: 1, 2
- oxygenic photosynthesis: 1, 2
- 2,4-dinitrotoluene degradation: 1, 3
- Methane metabolism: 1, 10
- superpathway of fatty acid biosynthesis initiation (E. coli): 1, 1
- Pentose and glucuronate interconversions: 1, 1
- aminophosphonate metabolism: 1, 1
- Biotin metabolism: 1, 1
- Pentose phosphate pathway;Carbon fixation: 1, 3
- Phosphonate and phosphinate metabolism: 1, 2
- sucrose degradation I (sucrose phosphotransferase): 1, 1
- glycocholate metabolism (bacteria): 1, 1
- Urea degradation: 1, 3
- Arginine and proline metabolism;Urea cycle and metabolism of amino groups: 1, 1
- L-arginine degradation VIII (arginine oxidase pathway): 1, 2
- Alanine and aspartate metabolism;Nitrogen metabolism: 1, 3
- Alanine, aspartate and glutamate metabolism: 1, 4
- Glycine, serine and threonine metabolism;Lysine biosynthesis: 1, 1
- Biomass and maintenance functions: 1, 0
- methyl ketone biosynthesis (engineered): 1, 0
- superpathway of adenosylcobalamin salvage from cobinamide I: 1, 1
- superpathway of L-cysteine biosynthesis (fungi): 1, 1
- Glycolysis: 1, 1
- L-lysine biosynthesis I: 1, 4
- Pyrimidine synthesis: 1, 1
- Stickland Reaction: 1, 1
- Cofactor biosynthesis: Riboflavin biosynthesis: 1, 1
- sulfur oxidation II (Fe+3-dependent): 1, 2
- L-ornithine biosynthesis II: 1, 7
- Glutamate metabolism;Nitrogen metabolism;Arginine and proline metabolism: 1, 1
- Glutamate metabolism;Nitrogen metabolism: 1, 3
- Lysine degradation: 1, 1
- Folate Metabolism: 1, 0
- Calvin cycle/Pentose phosphate pathway: 1, 6
- Cofactor and Prosthetic Group Metabolism: 1, 2
- Folate biosynthesis: 1, 0
- Synthesis and degradation of ketone bodies: 1, 5
- Fatty acid activation: 1, 18
- Carbon fixation;Pyruvate metabolism: 1, 2
- Fatty Acid Metabolism: 1, 1
- Glyoxylate metabolism;Pyruvate metabolism: 1, 1
- phenylmercury acetate degradation: 1, 1
- superpathway of nicotinate degradation: 1, 2
- Urea cycle/amino group metabolism: 1, 5
- Cofactor and Prosthetic Group Biosynthesis, Pantothenate and CoA Biosynthesis: 1, 1
- ppGpp biosynthesis: 1, 1
- beta-alanine biosynthesis II: 1, 1
- COA SYNTHESIS: 1, 1
- Atrazine degradation: 1, 1
- cyclohexane-1-carboxylate degradation (anaerobic): 1, 1
- Styrene degradation: 1, 17
- guanylyl molybdenum cofactor biosynthesis: 1, 2
- nitrate reduction III (dissimilatory): 1, 8
- Oxidative Phosphorylation: 1, 26
- glycerol-3-phosphate to cytochrome bo oxidase electron transfer: 1, 2
- 4-aminobutanoate degradation III: 1, 4
- nitrate reduction I (denitrification): 1, 11
- nitrate reduction V (assimilatory): 1, 2
- methylphosphonate degradation II: 1, 1
- proline to cytochrome bo oxidase electron transfer: 1, 1
- superpathway of purine nucleotides de novo biosynthesis II: 1, 1
- polyhydroxybutanoate biosynthesis: 1, 2
- Lysine metabolism: 1, 1
- Steroid biosynthesis: 1, 2
- Aromatic Acid Breakdown: 1, 14
- backdoor pathway of androgen biosynthesis: 1, 1
- progesterone biosynthesis: 1, 1
- Steroid degradation: 1, 1
- homolactic fermentation: 1, 1
- trans-4-hydroxy-L-proline degradation I: 1, 1
- nicotine degradation IV: 1, 1
- Carotenoid biosynthesis: 1, 2
- 6-hydroxymethyl-dihydropterin diphosphate biosynthesis II (Methanocaldococcus): 1, 1
- 2,4,6-trichlorophenol degradation: 1, 1
- Naphthalene degradation: 1, 3
- 4-methylcatechol degradation (ortho cleavage): 1, 2
- methyl indole-3-acetate interconversion: 1, 4
- L-tryptophan degradation XI (mammalian, via kynurenine): 1, 0
- noradrenaline and adrenaline degradation: 1, 12
- long chain fatty acid ester synthesis (engineered): 1, 4
- melatonin degradation II: 1, 1
- toluene degradation V (aerobic) (via toluene-cis-diol): 1, 1
- Xylene degradation: 1, 1
- 4-ethylphenol degradation (anaerobic): 1, 5
- 8-oxo-(d)GTP detoxification I: 1, 1
- Insect hormone biosynthesis: 1, 14
- fluoroacetate degradation: 1, 0
- assimilatory sulfate reduction III: 1, 1
- aromatic  glucosinolate activation: 1, 1
- Triacylglycerol degradation: 1, 1
- starch degradation V: 1, 1
- starch degradation II: 1, 1
- ethylene biosynthesis III (microbes): 1, 0
- Glycolysis / Gluconeogenesis;Alanine and aspartate metabolism: 1, 5
- L-alanine biosynthesis III: 1, 4
- thiamine diphosphate biosynthesis I (E. coli): 1, 1
- sitosterol degradation to androstenedione: 1, 1
- 2,2'-dihydroxybiphenyl degradation: 1, 1
- 1 2 Propanediol Catabolism: 1, 12
- 2-hydroxybiphenyl degradation: 1, 0
- N-acetylglutaminylglutamine amide biosynthesis: 1, 1
- fatty acid salvage: 1, 19
- 4-hydroxy-2-nonenal detoxification: 1, 1
- L-phenylalanine degradation V: 1, 2
- Nucleic acid degradation: 1, 1
- Nucleotides and nucleic acids: 1, 1
- Redox Metabolism: 1, 3
- pyruvate fermentation to butanoate: 1, 1
- Nucleotide Metabolism: 1, 7
- baicalein degradation (hydrogen peroxide detoxification): 1, 1
- Steroid hormone biosynthesis: 1, 1
- Fatty acid elongation in mitochondria: 1, 2
- Fatty acid elongation: 1, 4
- 6-gingerol analog biosynthesis (engineered): 1, 54
- oleate beta-oxidation: 1, 2
- superpathway of hexuronide and hexuronate degradation: 1, 0
- butanol and isobutanol biosynthesis (engineered): 1, 1
- L-arginine biosynthesis IV (archaebacteria): 1, 2
- phospholipid remodeling (phosphatidylethanolamine, yeast): 1, 3
- drosopterin and aurodrosopterin biosynthesis: 1, 1
- sulfide oxidation III (persulfide dioxygenase): 1, 0
- Taurine and hypotaurine metabolism: 1, 1
- formaldehyde oxidation II (glutathione-dependent): 1, 1
- Entner-Doudoroff pathway III (semi-phosphorylative): 1, 14
- L-tryptophan degradation V (side chain pathway): 1, 12
- Brassinosteroid biosynthesis: 1, 1
- L-methionine degradation III: 1, 12
- 2-oxobutanoate degradation II: 1, 3
- LIPOATE METABOLISM: 1, 1
- diethylphosphate degradation: 1, 3
- Peptidoglycan Metabolism: 1, 1
- polyisoprenoid biosynthesis (E. coli): 1, 1
- hypoglycin biosynthesis: 1, 4
- menaquinol-7 biosynthesis: 1, 2
- ubiquinol-7 biosynthesis (prokaryotic): 1, 1
- Vitamins & Cofactor Biosynthesis: 1, 1
- nitrilotriacetate degradation: 1, 3
- acetoin degradation: 1, 1
- dimethylsulfoniopropanoate biosynthesis I (Wollastonia): 1, 14
- thiazole component of thiamine diphosphate biosynthesis I: 1, 4
- thiazole biosynthesis I (facultative anaerobic bacteria): 1, 0
- arsenate detoxification I (glutaredoxin): 1, 2
- 3-chlorotoluene degradation II: 1, 1
- Cysteine metabolism;Sulfur metabolism: 1, 1
- Methionine metabolism;Urea cycle and metabolism of amino groups: 1, 4
- Steroid Metabolism: 1, 1
- TCA cycle;CO2 fixation: 1, 2
- Sulfur metabolism: 1, 5
- Phosphate and sulfur: 1, 2
- heptaprenyl diphosphate biosynthesis: 1, 1
- Nucleotide sugar metabolism: 1, 1
- Nitrogen metabolism;Histidine metabolism: 1, 2

Biomass reaction R_Biomass: 0.2508 L-arginine + 0.20295 L-asparagine + 30.2922 ATP + 0.0538688 CARBS + 3.45927e-05 CLPN_C12 + 0.00209218 CLPN_C14 + 3.0099e-05 CLPN_C15 + 0.00124054 CLPN_C16 + 0.000856175 CLPN_C16_1 + 2.77001e-05 CLPN_C17 + 3.2503e-05 CLPN_C17_1 + 6.65964e-05 CLPN_C18 + 0.000558044 CLPN_C18_1 + 0.00392926 coenzyme A + 0.1996 CTP + 0.06325 L-cysteine + 0.017484 dATP + 0.032674 dCTP + 0.032674 dGTP + 0.00382881 FAD + 0.00661778 FMN + 0.2816 L-glutamine + 0.2816 L-glutamate + 0.62425 glycine + 0.15 GTP + 0.12265 L-histidine + 0.1683 L-isoleucine + 0.0134366 α-D-Kdo-(2→4)-α-D-Kdo-(2→6)-lipid A + 0.2871 L-leucine + 0.10395 L-lysine + 0.66605 L-alanine + 0.20295 L-aspartate + 0.08745 L-methionine + 0.00452884 NAD+ + 0.00405194 NADP+ + 0.0218342 PEPTIDOGLYCAN + 0.000341529 PE_C12 + 0.0207076 PE_C14 + 0.000298235 PE_C15 + 0.0123042 PE_C16 + 0.00849072 PE_C16_1 + 0.000274995 PE_C17 + 0.000322634 PE_C17_1 + 0.000661707 PE_C18 + 0.0055441 PE_C18_1 + 0.000103321 PG_C12 + 0.0062919 PG_C14 + 9.079e-05 PG_C15 + 0.00375228 PG_C16 + 0.00258869 PG_C16_1 + 8.39983e-05 PG_C17 + 9.85277e-05 PG_C17_1 + 0.000202424 PG_C18 + 0.00169566 PG_C18_1 + 0.2365 L-phenylalanine + 0.54835 L-proline + 0.00488218 protoheme + 0.0177326 pyridoxine + 0.23155 L-serine + 0.0067657 5,6,7,8-tetrahydrofolate + 0.00710412 thiamine diphosphate + 0.4202 L-threonine + 0.0044 L-tryptophan + 0.017484 dTTP + 0.1221 L-tyrosine + 0.1494 UTP + 0.00412598 UQ + 0.37785 L-valine + 24.8821 H2O => 30.166 ADP + 0.752552 diphosphate + 30.166 H+ + 30.166 phosphate